# Biosynthesis of secondary metabolites - Pseudolactococcus piscium (part 1 of 2)
KEGG pathway lpk01110
Organism: Pseudolactococcus piscium (Prokaryotes > Bacteria > Bacilli > Pseudolactococcus)
Genes are placed on KEGG's reference pathway by orthology. The organism may not use every step.
Class: Pathway map

Valine/isoleucine biosynthesis, pyruvate => valine / 2-oxobutanoate => isoleucine (module M00019, complete in this genome):
1. Pyruvate <=> (S)-2-Acetolactate. (S)-2-Acetolactate + CO2 <=> 2 Pyruvate (R00226, EC 2.2.1.6). Catalysed by acetolactate synthase I/II/III large subunit: ilvB (LACPI_0280), alsS (LACPI_1143); acetolactate synthase I/III small subunit: ilvH (LACPI_0281).
2. (S)-2-Acetolactate <=> 3-Hydroxy-3-methyl-2-oxobutanoic acid (R05071, EC 1.1.1.86). Catalysed by ketol-acid reductoisomerase: ilvC (LACPI_0282).
3. 3-Hydroxy-3-methyl-2-oxobutanoic acid <=> (R)-2,3-Dihydroxy-3-methylbutanoate. (R)-2,3-Dihydroxy-3-methylbutanoate + NADP+ <=> 3-Hydroxy-3-methyl-2-oxobutanoic acid + NADPH + H+ (R04440, EC 1.1.1.86). Catalysed by ketol-acid reductoisomerase: ilvC.
Alternative to steps 2-3: (S)-2-Acetolactate => (R)-2,3-Dihydroxy-3-methylbutanoate. (R)-2,3-Dihydroxy-3-methylbutanoate + NADP+ <=> (S)-2-Acetolactate + NADPH + H+ (R04439, EC 1.1.1.86). Catalysed by ketol-acid reductoisomerase: ilvC.
4. (R)-2,3-Dihydroxy-3-methylbutanoate <=> 3-Methyl-2-oxobutanoic acid. (R)-2,3-Dihydroxy-3-methylbutanoate <=> 3-Methyl-2-oxobutanoic acid + H2O (R04441, EC 4.2.1.9). Catalysed by dihydroxy-acid dehydratase: ilvD (LACPI_0278).
5. 3-Methyl-2-oxobutanoic acid <=> L-Valine. L-Valine + 2-Oxoglutarate <=> 3-Methyl-2-oxobutanoic acid + L-Glutamate (R01214, EC 2.6.1.42). Catalysed by branched-chain amino acid aminotransferase: ilvE (LACPI_1202).
6. New starting compound: 2-Oxobutanoate <=> (S)-2-Aceto-2-hydroxybutanoate. Pyruvate + 2-Oxobutanoate <=> (S)-2-Aceto-2-hydroxybutanoate + CO2 (R08648, EC 2.2.1.6). Catalysed by acetolactate synthase I/II/III large subunit: ilvB, alsS; acetolactate synthase I/III small subunit: ilvH.
7. (S)-2-Aceto-2-hydroxybutanoate <=> (R)-3-Hydroxy-3-methyl-2-oxopentanoate (R05069, EC 1.1.1.86). Catalysed by ketol-acid reductoisomerase: ilvC.
8. (R)-3-Hydroxy-3-methyl-2-oxopentanoate <=> (R)-2,3-Dihydroxy-3-methylpentanoate. (R)-2,3-Dihydroxy-3-methylpentanoate + NADP+ <=> (R)-3-Hydroxy-3-methyl-2-oxopentanoate + NADPH + H+ (R05068, EC 1.1.1.86). Catalysed by ketol-acid reductoisomerase: ilvC.
9. (R)-2,3-Dihydroxy-3-methylpentanoate <=> (S)-3-Methyl-2-oxopentanoic acid. (R)-2,3-Dihydroxy-3-methylpentanoate <=> (S)-3-Methyl-2-oxopentanoic acid + H2O (R05070, EC 4.2.1.9). Catalysed by dihydroxy-acid dehydratase: ilvD.
10. (S)-3-Methyl-2-oxopentanoic acid <=> L-Isoleucine. L-Isoleucine + 2-Oxoglutarate <=> (S)-3-Methyl-2-oxopentanoic acid + L-Glutamate (R02199, EC 2.6.1.42). Catalysed by branched-chain amino acid aminotransferase: ilvE.

Histidine biosynthesis, PRPP => histidine (module M00026, complete in this genome):
1. 5-Phospho-alpha-D-ribose 1-diphosphate <=> 1-(5-Phospho-D-ribosyl)-ATP. 1-(5-Phospho-D-ribosyl)-ATP + Diphosphate <=> ATP + 5-Phospho-alpha-D-ribose 1-diphosphate (R01071, EC 2.4.2.17). Catalysed by ATP phosphoribosyltransferase: hisG (LACPI_0027); ATP phosphoribosyltransferase regulatory subunit: hisZ (LACPI_0026).
2. 1-(5-Phospho-D-ribosyl)-ATP <=> Phosphoribosyl-AMP. 1-(5-Phospho-D-ribosyl)-ATP + H2O <=> Phosphoribosyl-AMP + Diphosphate (R04035, EC 3.6.1.31). Catalysed by phosphoribosyl-ATP pyrophosphohydrolase: hisE (LACPI_0035).
3. Phosphoribosyl-AMP <=> 5-(5-Phospho-D-ribosylaminoformimino)-1-(5-phosphoribosyl)-imidazole-4-carboxamide. Phosphoribosyl-AMP + H2O <=> 5-(5-Phospho-D-ribosylaminoformimino)-1-(5-phosphoribosyl)-imidazole-4-carboxamide (R04037, EC 3.5.4.19). Catalysed by phosphoribosyl-AMP cyclohydrolase: hisI (LACPI_0034).
4. 5-(5-Phospho-D-ribosylaminoformimino)-1-(5-phosphoribosyl)-imidazole-4-carboxamide <=> N-(5'-Phospho-D-1'-ribulosylformimino)-5-amino-1-(5''-phospho-D-ribosyl)-4-imidazolecarboxamide (R04640, EC 5.3.1.16). Catalysed by phosphoribosylformimino-5-aminoimidazole carboxamide ribotide isomerase: hisA (LACPI_0032).
5. N-(5'-Phospho-D-1'-ribulosylformimino)-5-amino-1-(5''-phospho-D-ribosyl)-4-imidazolecarboxamide <=> D-erythro-1-(Imidazol-4-yl)glycerol 3-phosphate. N-(5'-Phospho-D-1'-ribulosylformimino)-5-amino-1-(5''-phospho-D-ribosyl)-4-imidazolecarboxamide + L-Glutamine <=> D-erythro-1-(Imidazol-4-yl)glycerol 3-phosphate + 1-(5'-Phosphoribosyl)-5-amino-4-imidazolecarboxamide + L-Glutamate (R04558, EC 4.3.2.10). Catalysed by imidazole glycerol-phosphate synthase subunit HisF: hisF (LACPI_0033); imidazole glycerol-phosphate synthase subunit HisH: hisH (LACPI_0031).
6. D-erythro-1-(Imidazol-4-yl)glycerol 3-phosphate <=> 3-(Imidazol-4-yl)-2-oxopropyl phosphate. D-erythro-1-(Imidazol-4-yl)glycerol 3-phosphate <=> 3-(Imidazol-4-yl)-2-oxopropyl phosphate + H2O (R03457, EC 4.2.1.19). Catalysed by imidazoleglycerol-phosphate dehydratase: hisB (LACPI_0030).
7. 3-(Imidazol-4-yl)-2-oxopropyl phosphate <=> L-Histidinol phosphate. L-Histidinol phosphate + 2-Oxoglutarate <=> 3-(Imidazol-4-yl)-2-oxopropyl phosphate + L-Glutamate (R03243, EC 2.6.1.9). Catalysed by histidinol-phosphate aminotransferase: hisC (LACPI_0025).
8. L-Histidinol phosphate <=> L-Histidinol. L-Histidinol phosphate + H2O <=> L-Histidinol + Orthophosphate (R03013, EC 3.1.3.15). Catalysed by histidinol-phosphatase (PHP family): hisJ (LACPI_1671).
9. L-Histidinol <=> L-Histidinal. L-Histidinol + NAD+ <=> L-Histidinal + NADH + H+ (R03012, EC 1.1.1.23). Catalysed by histidinol dehydrogenase: hisD (LACPI_0028).
10. L-Histidinal <=> L-Histidine. L-Histidinal + H2O + NAD+ <=> L-Histidine + NADH + H+ (R01163, EC 1.1.1.23). Catalysed by histidinol dehydrogenase: hisD.

Riboflavin biosynthesis, plants and bacteria, GTP => riboflavin/FMN/FAD (module M00125, complete in this genome):
1. GTP <=> 2,5-Diamino-6-(5-phospho-D-ribosylamino)pyrimidin-4(3H)-one. GTP + 4 H2O <=> Formate + 2,5-Diamino-6-(5-phospho-D-ribosylamino)pyrimidin-4(3H)-one + 2 Orthophosphate (R00425, EC 3.5.4.25). Catalysed by 3,4-dihydroxy 2-butanone 4-phosphate synthase / GTP cyclohydrolase II: LACPI_1386.
2. 2,5-Diamino-6-(5-phospho-D-ribosylamino)pyrimidin-4(3H)-one <=> 5-Amino-6-(5'-phosphoribosylamino)uracil. 2,5-Diamino-6-(5-phospho-D-ribosylamino)pyrimidin-4(3H)-one + H2O <=> 5-Amino-6-(5'-phosphoribosylamino)uracil + Ammonia (R03459, EC 3.5.4.26). Catalysed by diaminohydroxyphosphoribosylaminopyrimidine deaminase / 5-amino-6-(5-phosphoribosylamino)uracil reductase: ribD (LACPI_1388).
3. 5-Amino-6-(5'-phosphoribosylamino)uracil <=> 5-Amino-6-(5'-phospho-D-ribitylamino)uracil. 5-Amino-6-(5'-phospho-D-ribitylamino)uracil + NADP+ <=> 5-Amino-6-(5'-phosphoribosylamino)uracil + NADPH + H+ (R03458, EC 1.1.1.193). Catalysed by diaminohydroxyphosphoribosylaminopyrimidine deaminase / 5-amino-6-(5-phosphoribosylamino)uracil reductase: ribD.
4. 5-Amino-6-(5'-phospho-D-ribitylamino)uracil <=> 5-Amino-6-(1-D-ribitylamino)uracil. 5-Amino-6-(5'-phospho-D-ribitylamino)uracil + H2O <=> 5-Amino-6-(1-D-ribitylamino)uracil + Orthophosphate (R07280, EC 3.1.3.104). Catalysed by 5-amino-6-(5-phospho-D-ribitylamino)uracil phosphatase: LACPI_1550.
5. New starting compound: D-Ribulose 5-phosphate <=> L-3,4-Dihydroxybutan-2-one 4-phosphate. D-Ribulose 5-phosphate <=> L-3,4-Dihydroxybutan-2-one 4-phosphate + Formate (R07281, EC 4.1.99.12). Catalysed by 3,4-dihydroxy 2-butanone 4-phosphate synthase / GTP cyclohydrolase II: LACPI_1386.
6. 5-Amino-6-(1-D-ribitylamino)uracil + L-3,4-Dihydroxybutan-2-one 4-phosphate <=> 6,7-Dimethyl-8-(D-ribityl)lumazine. 5-Amino-6-(1-D-ribitylamino)uracil + L-3,4-Dihydroxybutan-2-one 4-phosphate <=> 6,7-Dimethyl-8-(D-ribityl)lumazine + 2 H2O + Orthophosphate (R04457, EC 2.5.1.78). Catalysed by 6,7-dimethyl-8-ribityllumazine synthase: ribH (LACPI_1385).
7. 6,7-Dimethyl-8-(D-ribityl)lumazine <=> Riboflavin. 2 6,7-Dimethyl-8-(D-ribityl)lumazine <=> Riboflavin + 5-Amino-6-(1-D-ribitylamino)uracil (R00066, EC 2.5.1.9). Catalysed by riboflavin synthase: ribE (LACPI_1387).
8. Riboflavin <=> FMN. ATP + Riboflavin <=> ADP + FMN (R00549, EC 2.7.1.26). Catalysed by riboflavin kinase / FMN adenylyltransferase: ribF (LACPI_1340).
9. FMN <=> FAD. ATP + FMN <=> Diphosphate + FAD (R00161, EC 2.7.7.2). Catalysed by riboflavin kinase / FMN adenylyltransferase: ribF.

Tryptophan biosynthesis, chorismate => tryptophan (module M00023, complete in this genome):
1. Chorismate <=> Anthranilate. Chorismate + Ammonia <=> Anthranilate + Pyruvate + H2O (R00985, EC 4.1.3.27). Catalysed by anthranilate synthase component I: trpE (LACPI_0905); anthranilate synthase component II: trpG (LACPI_0906). Alternatively: Chorismate + L-Glutamine <=> Anthranilate + Pyruvate + L-Glutamate (R00986, EC 4.1.3.27). Catalysed by anthranilate synthase component I: trpE; anthranilate synthase component II: trpG.
2. Anthranilate <=> N-(5-Phospho-D-ribosyl)anthranilate. N-(5-Phospho-D-ribosyl)anthranilate + Diphosphate <=> Anthranilate + 5-Phospho-alpha-D-ribose 1-diphosphate (R01073, EC 2.4.2.18). Catalysed by anthranilate phosphoribosyltransferase: trpD (LACPI_0907).
3. N-(5-Phospho-D-ribosyl)anthranilate <=> 1-(2-Carboxyphenylamino)-1-deoxy-D-ribulose 5-phosphate (R03509, EC 5.3.1.24). Catalysed by phosphoribosylanthranilate isomerase: trpF (LACPI_0910).
4. 1-(2-Carboxyphenylamino)-1-deoxy-D-ribulose 5-phosphate <=> Indoleglycerol phosphate. 1-(2-Carboxyphenylamino)-1-deoxy-D-ribulose 5-phosphate <=> Indoleglycerol phosphate + CO2 + H2O (R03508, EC 4.1.1.48). Catalysed by indole-3-glycerol phosphate synthase: trpC (LACPI_0909).
5. Indoleglycerol phosphate <=> L-Tryptophan. L-Serine + Indoleglycerol phosphate <=> L-Tryptophan + D-Glyceraldehyde 3-phosphate + H2O (R02722, EC 4.2.1.20). Catalysed by tryptophan synthase alpha chain: trpA (LACPI_0913); tryptophan synthase beta chain: trpB (LACPI_0911).

Threonine biosynthesis, aspartate => homoserine => threonine (module M00018, complete in this genome):
1. L-Aspartate <=> 4-Phospho-L-aspartate. ATP + L-Aspartate <=> ADP + 4-Phospho-L-aspartate (R00480, EC 2.7.2.4). Catalysed by aspartate kinase: LACPI_1650.
2. 4-Phospho-L-aspartate <=> L-Aspartate 4-semialdehyde. L-Aspartate 4-semialdehyde + Orthophosphate + NADP+ <=> 4-Phospho-L-aspartate + NADPH + H+ (R02291, EC 1.2.1.11). Catalysed by aspartate-semialdehyde dehydrogenase: LACPI_1013.
3. L-Aspartate 4-semialdehyde <=> L-Homoserine. L-Homoserine + NAD+ <=> L-Aspartate 4-semialdehyde + NADH + H+ (R01773, EC 1.1.1.3). Catalysed by homoserine dehydrogenase: LACPI_1260. Alternatively: L-Homoserine + NADP+ <=> L-Aspartate 4-semialdehyde + NADPH + H+ (R01775, EC 1.1.1.3). Catalysed by homoserine dehydrogenase: LACPI_1260.
4. L-Homoserine <=> O-Phospho-L-homoserine. ATP + L-Homoserine <=> ADP + O-Phospho-L-homoserine (R01771, EC 2.7.1.39). Catalysed by homoserine kinase: thrB (LACPI_1259).
5. O-Phospho-L-homoserine <=> L-Threonine. O-Phospho-L-homoserine + H2O <=> L-Threonine + Orthophosphate (R01466, EC 4.2.3.1). Catalysed by threonine synthase: LACPI_0245.

Leucine biosynthesis, 2-oxoisovalerate => 2-oxoisocaproate (module M00432, complete in this genome):
1. 3-Methyl-2-oxobutanoic acid + Acetyl-CoA <=> alpha-Isopropylmalate. alpha-Isopropylmalate + CoA <=> Acetyl-CoA + 3-Methyl-2-oxobutanoic acid + H2O (R01213, EC 2.3.3.13). Catalysed by 2-isopropylmalate synthase: leuA (LACPI_0495).
2. alpha-Isopropylmalate <=> (2R,3S)-3-Isopropylmalate. alpha-Isopropylmalate <=> 2-Isopropylmaleate + H2O (R03968, EC 4.2.1.33). Catalysed by 3-isopropylmalate/(R)-2-methylmalate dehydratase large subunit: leuC (LACPI_0498); 3-isopropylmalate/(R)-2-methylmalate dehydratase small subunit: leuD (LACPI_0499). Then: (2R,3S)-3-Isopropylmalate <=> 2-Isopropylmaleate + H2O (R04001, EC 4.2.1.33). Catalysed by 3-isopropylmalate/(R)-2-methylmalate dehydratase large subunit: leuC; 3-isopropylmalate/(R)-2-methylmalate dehydratase small subunit: leuD.
3. (2R,3S)-3-Isopropylmalate => 4-Methyl-2-oxopentanoate. (2R,3S)-3-Isopropylmalate + NAD+ <=> (2S)-2-Isopropyl-3-oxosuccinate + NADH + H+ (R04426, EC 1.1.1.85). Catalysed by 3-isopropylmalate dehydrogenase: leuB (LACPI_0496). Then: 4-Methyl-2-oxopentanoate + CO2 <=> (2S)-2-Isopropyl-3-oxosuccinate (R01652). Non-enzymatic.

dTDP-L-Rha biosynthesis, Glc-1P => dTDP-L-Rha (module M00793, complete in this genome):
1. D-Glucose 1-phosphate <=> dTDP-glucose. dTTP + D-Glucose 1-phosphate <=> Diphosphate + dTDP-glucose (R02328, EC 2.7.7.24). Catalysed by glucose-1-phosphate thymidylyltransferase: LACPI_2200.
2. dTDP-glucose <=> dTDP-4-oxo-6-deoxy-D-glucose. dTDP-glucose <=> dTDP-4-oxo-6-deoxy-D-glucose + H2O (R06513, EC 4.2.1.46). Catalysed by dTDP-glucose 4,6-dehydratase: LACPI_2198.
3. dTDP-4-oxo-6-deoxy-D-glucose <=> dTDP-4-dehydro-beta-L-rhamnose (R06514, EC 5.1.3.13). Catalysed by dTDP-4-dehydrorhamnose 3,5-epimerase: LACPI_1249, LACPI_2199.
4. dTDP-4-dehydro-beta-L-rhamnose <=> dTDP-L-rhamnose. dTDP-L-rhamnose + NADP+ <=> dTDP-4-dehydro-beta-L-rhamnose + NADPH + H+ (R02777, EC 1.1.1.133). Catalysed by dTDP-4-dehydrorhamnose reductase: rfbD (LACPI_2197).

Cysteine biosynthesis, serine => cysteine (module M00021, complete in this genome):
1. L-Serine <=> O-Acetyl-L-serine. L-Serine + Acetyl-CoA <=> O-Acetyl-L-serine + CoA (R00586, EC 2.3.1.30). Catalysed by serine O-acetyltransferase: LACPI_0596.
2. O-Acetyl-L-serine + Hydrogen sulfide <=> L-Cysteine. O-Acetyl-L-serine + Hydrogen sulfide <=> L-Cysteine + Acetate (R00897, EC 2.5.1.47). Catalysed by cysteine synthase: LACPI_0469.

C5 isoprenoid biosynthesis, non-mevalonate pathway (module M00096, partly present):
1. D-Glyceraldehyde 3-phosphate + Pyruvate <=> 1-Deoxy-D-xylulose 5-phosphate. Reaction R05636. No gene is listed for this step.
2. 1-Deoxy-D-xylulose 5-phosphate <=> 2-C-Methyl-D-erythritol 4-phosphate. 2-C-Methyl-D-erythritol 4-phosphate + NADP+ <=> 1-Deoxy-D-xylulose 5-phosphate + NADPH + H+ (R05688, EC 1.1.1.267). Catalysed by 1-deoxy-D-xylulose-5-phosphate reductoisomerase: dxr (LACPI_2281).
3. 2-C-Methyl-D-erythritol 4-phosphate <=> 4-(Cytidine 5'-diphospho)-2-C-methyl-D-erythritol. 2-C-Methyl-D-erythritol 4-phosphate + CTP <=> 4-(Cytidine 5'-diphospho)-2-C-methyl-D-erythritol + Diphosphate (R05633, EC 2.7.7.60). Catalysed by 2-C-methyl-D-erythritol 4-phosphate cytidylyltransferase: ispD (LACPI_1860).
4. 4-(Cytidine 5'-diphospho)-2-C-methyl-D-erythritol <=> 2-Phospho-4-(cytidine 5'-diphospho)-2-C-methyl-D-erythritol. 4-(Cytidine 5'-diphospho)-2-C-methyl-D-erythritol + ATP <=> 2-Phospho-4-(cytidine 5'-diphospho)-2-C-methyl-D-erythritol + ADP (R05634, EC 2.7.1.148). Catalysed by 4-diphosphocytidyl-2-C-methyl-D-erythritol kinase: LACPI_0234.
5. 2-Phospho-4-(cytidine 5'-diphospho)-2-C-methyl-D-erythritol <=> 2-C-Methyl-D-erythritol 2,4-cyclodiphosphate. 2-Phospho-4-(cytidine 5'-diphospho)-2-C-methyl-D-erythritol <=> 2-C-Methyl-D-erythritol 2,4-cyclodiphosphate + CMP (R05637, EC 4.6.1.12). Catalysed by 2-C-methyl-D-erythritol 2,4-cyclodiphosphate synthase: ispF (LACPI_1859).
6. 2-C-Methyl-D-erythritol 2,4-cyclodiphosphate <=> 1-Hydroxy-2-methyl-2-butenyl 4-diphosphate. 2-C-Methyl-D-erythritol 2,4-cyclodiphosphate + 2 Reduced ferredoxin <=> 1-Hydroxy-2-methyl-2-butenyl 4-diphosphate + H2O + 2 Oxidized ferredoxin (R08689, EC 1.17.7.1). Catalysed by (E)-4-hydroxy-3-methylbut-2-enyl-diphosphate synthase: LACPI_1546. Alternatively: 1-Hydroxy-2-methyl-2-butenyl 4-diphosphate + H2O + Oxidized flavodoxin <=> 2-C-Methyl-D-erythritol 2,4-cyclodiphosphate + Reduced flavodoxin (R10859, EC 1.17.7.3). Catalysed by (E)-4-hydroxy-3-methylbut-2-enyl-diphosphate synthase: LACPI_1546.
7. 1-Hydroxy-2-methyl-2-butenyl 4-diphosphate <=> Isopentenyl diphosphate. 1-Hydroxy-2-methyl-2-butenyl 4-diphosphate + 2 Reduced ferredoxin + 2 H+ <=> Isopentenyl diphosphate + 2 Oxidized ferredoxin + H2O (R05884, EC 1.17.7.4). Catalysed by 4-hydroxy-3-methylbut-2-en-1-yl diphosphate reductase: LACPI_0470.
8. Isopentenyl diphosphate <=> Dimethylallyl diphosphate. Reaction R01123. No gene is listed for this step.

Lysine biosynthesis, DAP aminotransferase pathway, aspartate => lysine (module M00527, partly present):
1. L-Aspartate <=> 4-Phospho-L-aspartate. Reaction R00480 (LACPI_1650), as in step 1 of module M00018.
2. 4-Phospho-L-aspartate <=> L-Aspartate 4-semialdehyde. Reaction R02291 (LACPI_1013), as in step 2 of module M00018.
3. L-Aspartate 4-semialdehyde <=> (2S,4S)-4-Hydroxy-2,3,4,5-tetrahydrodipicolinate. L-Aspartate 4-semialdehyde + Pyruvate <=> (2S,4S)-4-Hydroxy-2,3,4,5-tetrahydrodipicolinate + H2O (R10147, EC 4.3.3.7). Catalysed by 4-hydroxy-tetrahydrodipicolinate synthase: LACPI_1016.
4. (2S,4S)-4-Hydroxy-2,3,4,5-tetrahydrodipicolinate <=> 2,3,4,5-Tetrahydrodipicolinate. 2,3,4,5-Tetrahydrodipicolinate + NAD+ + H2O <=> (2S,4S)-4-Hydroxy-2,3,4,5-tetrahydrodipicolinate + NADH + H+ (R04198, EC 1.17.1.8). Catalysed by 4-hydroxy-tetrahydrodipicolinate reductase: dapB (LACPI_1087). Alternatively: 2,3,4,5-Tetrahydrodipicolinate + NADP+ + H2O <=> (2S,4S)-4-Hydroxy-2,3,4,5-tetrahydrodipicolinate + NADPH + H+ (R04199, EC 1.17.1.8). Catalysed by 4-hydroxy-tetrahydrodipicolinate reductase: dapB.
5. 2,3,4,5-Tetrahydrodipicolinate <=> LL-2,6-Diaminoheptanedioate. Reaction R07613. No gene is listed for this step.
6. LL-2,6-Diaminoheptanedioate <=> meso-2,6-Diaminoheptanedioate. Reaction R02735. No gene is listed for this step.
7. meso-2,6-Diaminoheptanedioate <=> L-Lysine. meso-2,6-Diaminoheptanedioate <=> L-Lysine + CO2 (R00451, EC 4.1.1.20). Catalysed by diaminopimelate decarboxylase: LACPI_1182.

Shikimate pathway, phosphoenolpyruvate + erythrose-4P => chorismate (module M00022, partly present):
1. Phosphoenolpyruvate + D-Erythrose 4-phosphate <=> 2-Dehydro-3-deoxy-D-arabino-heptonate 7-phosphate. Phosphoenolpyruvate + D-Erythrose 4-phosphate + H2O <=> 2-Dehydro-3-deoxy-D-arabino-heptonate 7-phosphate + Orthophosphate (R01826, EC 2.5.1.54). Catalysed by 3-deoxy-7-phosphoheptulonate synthase: LACPI_2024, LACPI_2025.
2. 2-Dehydro-3-deoxy-D-arabino-heptonate 7-phosphate <=> 3-Dehydroquinate. 2-Dehydro-3-deoxy-D-arabino-heptonate 7-phosphate <=> 3-Dehydroquinate + Orthophosphate (R03083, EC 4.2.3.4). Catalysed by 3-dehydroquinate synthase: aroB (LACPI_1122).
3. 3-Dehydroquinate <=> 3-Dehydroshikimate. 3-Dehydroquinate <=> 3-Dehydroshikimate + H2O (R03084, EC 4.2.1.10). Catalysed by 3-dehydroquinate dehydratase I: LACPI_1097.
4. 3-Dehydroshikimate <=> Shikimate. Reaction R02413. No gene is listed for this step.
5. Shikimate <=> Shikimate 3-phosphate. ATP + Shikimate <=> ADP + Shikimate 3-phosphate (R02412, EC 2.7.1.71). Catalysed by shikimate kinase: LACPI_1172.
6. Shikimate 3-phosphate <=> 5-O-(1-Carboxyvinyl)-3-phosphoshikimate. Phosphoenolpyruvate + Shikimate 3-phosphate <=> Orthophosphate + 5-O-(1-Carboxyvinyl)-3-phosphoshikimate (R03460, EC 2.5.1.19). Catalysed by 3-phosphoshikimate 1-carboxyvinyltransferase: aroA (LACPI_1125).
7. 5-O-(1-Carboxyvinyl)-3-phosphoshikimate <=> Chorismate. 5-O-(1-Carboxyvinyl)-3-phosphoshikimate <=> Chorismate + Orthophosphate (R01714, EC 4.2.3.5). Catalysed by chorismate synthase: aroC (LACPI_1123).

Ornithine-ammonia cycle (module M00978, partly present):
1. Ammonia <=> L-Glutamine. ATP + L-Glutamate + Ammonia <=> ADP + Orthophosphate + L-Glutamine (R00253, EC 6.3.1.2). Catalysed by glutamine synthetase: glnA (LACPI_0362), LACPI_0363.
2. L-Glutamine <=> Carbamoyl phosphate. 2 ATP + L-Glutamine + HCO3- + H2O <=> 2 ADP + Orthophosphate + L-Glutamate + Carbamoyl phosphate (R00575, EC 6.3.5.5). Catalysed by carbamoyl-phosphate synthase large subunit: pyrAB (LACPI_1022); carbamoyl-phosphate synthase small subunit: pyrAA (LACPI_1021).
3. Carbamoyl phosphate <=> L-Citrulline. Carbamoyl phosphate + L-Ornithine <=> Orthophosphate + L-Citrulline (R01398, EC 2.1.3.3). Catalysed by ornithine carbamoyltransferase: arcB (LACPI_1653).
4. L-Citrulline <=> N-(L-Arginino)succinate. ATP + L-Citrulline + L-Aspartate <=> AMP + Diphosphate + N-(L-Arginino)succinate (R01954, EC 6.3.4.5). Catalysed by argininosuccinate synthase: argG (LACPI_0307).
5. N-(L-Arginino)succinate <=> L-Arginine. N-(L-Arginino)succinate <=> Fumarate + L-Arginine (R01086, EC 4.3.2.1). Catalysed by argininosuccinate lyase: argH (LACPI_0308).
6. L-Arginine <=> CO2 + Ammonia. Reaction R13308. No gene is listed for this step.

Phenylalanine biosynthesis, chorismate => phenylpyruvate => phenylalanine (module M00024, partly present):
1. Chorismate <=> Prephenate (R01715, EC 5.4.99.5). Catalysed by chorismate mutase: LACPI_0365.
2. Prephenate <=> Phenylpyruvate. Prephenate <=> Phenylpyruvate + H2O + CO2 (R01373, EC 4.2.1.51). Catalysed by prephenate dehydratase: LACPI_1173.
3. Phenylpyruvate <=> L-Phenylalanine. L-Phenylalanine + 2-Oxoglutarate <=> Phenylpyruvate + L-Glutamate (R00694, EC 2.6.1.9). Catalysed by histidinol-phosphate aminotransferase: hisC.

C10-C20 isoprenoid biosynthesis, bacteria (module M00364, partly present):
1. Dimethylallyl diphosphate + Isopentenyl diphosphate <=> Geranyl diphosphate. Dimethylallyl diphosphate + Isopentenyl diphosphate <=> Diphosphate + Geranyl diphosphate (R01658, EC 2.5.1.1). Catalysed by geranylgeranyl diphosphate synthase, type II: fps (LACPI_0933).
2. Geranyl diphosphate + Isopentenyl diphosphate <=> trans,trans-Farnesyl diphosphate. Geranyl diphosphate + Isopentenyl diphosphate <=> Diphosphate + trans,trans-Farnesyl diphosphate (R02003, EC 2.5.1.10). Catalysed by geranylgeranyl diphosphate synthase, type II: fps.
3. trans,trans-Farnesyl diphosphate + Isopentenyl diphosphate <=> Geranylgeranyl diphosphate. trans,trans-Farnesyl diphosphate + Isopentenyl diphosphate <=> Diphosphate + Geranylgeranyl diphosphate (R02061, EC 2.5.1.29). Catalysed by geranylgeranyl diphosphate synthase, type II: fps.

Trehalose biosynthesis, D-glucose-1P => trehalose (module M00565, partly present):
1. D-Glucose 1-phosphate <=> ADP-glucose. ATP + D-Glucose 1-phosphate <=> Diphosphate + ADP-glucose (R00948, EC 2.7.7.27). Catalysed by glucose-1-phosphate adenylyltransferase: glgC (LACPI_0556), glgD (LACPI_0557).
2. ADP-glucose <=> Amylose. ADP-glucose + Amylose <=> ADP + Amylose (R02421, EC 2.4.1.21). Catalysed by starch synthase: glgA (LACPI_0558).
3. Amylose <=> Starch (R02110, EC 2.4.1.18). Catalysed by 1,4-alpha-glucan branching enzyme: glgB (LACPI_0555).
4. Starch <=> Maltodextrin. Reaction R11261. No gene is listed for this step.
5. Maltodextrin <=> 1-alpha-D-[(1->4)-alpha-D-Glucosyl](n-1)-alpha-D-glucopyranoside. Reaction R01824. No gene is listed for this step.
6. 1-alpha-D-[(1->4)-alpha-D-Glucosyl](n-1)-alpha-D-glucopyranoside <=> alpha,alpha-Trehalose. Reaction R11256. No gene is listed for this step.

Further reactions:
Acetyl-CoA <=> Acetoacetyl-CoA. 2 Acetyl-CoA <=> CoA + Acetoacetyl-CoA (R00238, EC 2.3.1.9). Catalysed by acetyl-CoA C-acetyltransferase: LACPI_0520.
2-Phosphoglycolate <=> Glycolate. 2-Phosphoglycolate + H2O <=> Glycolate + Orthophosphate (R01334, EC 3.1.3.18). Catalysed by phosphoglycolate phosphatase: LACPI_0868.
Glycine <=> L-Serine. 5,10-Methylenetetrahydrofolate + Glycine + H2O <=> Tetrahydrofolate + L-Serine (R00945, EC 2.1.2.1). Catalysed by glycine hydroxymethyltransferase: glyA (LACPI_0747).
Glycine <=> Ammonia. Glycine + Tetrahydrofolate + NAD+ <=> 5,10-Methylenetetrahydrofolate + Ammonia + CO2 + NADH + H+ (R01221, EC 1.4.1.27). Catalysed by dihydrolipoyl dehydrogenase: pdhD (LACPI_0825).
1,4-Dihydroxy-2-naphthoate + all-trans-Polyprenyl diphosphate <=> Demethylmenaquinol. all-trans-Polyprenyl diphosphate + 1,4-Dihydroxy-2-naphthoate <=> Demethylmenaquinol + Diphosphate + CO2 (R10757, EC 2.5.1.74). Catalysed by 1,4-dihydroxy-2-naphthoate polyprenyltransferase: LACPI_1899.
D-Fructose 6-phosphate <=> D-Mannose 6-phosphate. D-Mannose 6-phosphate <=> D-Fructose 6-phosphate (R00772, EC 5.3.1.8). Catalysed by mannose-6-phosphate isomerase: manA (LACPI_0552).
Anthraniloyl-CoA <=> 2-Methylquinolin-4-ol. Anthraniloyl-CoA + 2 Malonyl-CoA <=> 2-Methylquinolin-4-ol + 3 CO2 + 3 CoA (R12049, EC 2.3.1.-). Catalysed by acyl carrier protein: LACPI_0078, acpP (LACPI_0830).
Indoleglycerol phosphate <=> Indole. Indoleglycerol phosphate <=> Indole + D-Glyceraldehyde 3-phosphate (R02340, EC 4.2.1.20). Catalysed by tryptophan synthase alpha chain: trpA; tryptophan synthase beta chain: trpB.
L-Methionine <=> S-Adenosyl-L-methionine. Orthophosphate + Diphosphate + S-Adenosyl-L-methionine <=> ATP + L-Methionine + H2O (R00177, EC 2.5.1.6). Catalysed by S-adenosylmethionine synthetase: LACPI_1812.
Acetyl-CoA + Oxaloacetate <=> Citrate. Citrate + CoA <=> Acetyl-CoA + H2O + Oxaloacetate (R00351, EC 2.3.3.1). Catalysed by citrate synthase: LACPI_1331.
Citrate <=> cis-Aconitate. Citrate <=> cis-Aconitate + H2O (R01325, EC 4.2.1.3). Catalysed by aconitate hydratase: citB (LACPI_1330).
cis-Aconitate <=> Isocitrate. Isocitrate <=> cis-Aconitate + H2O (R01900, EC 4.2.1.3). Catalysed by aconitate hydratase: citB.
L-Arogenate <=> L-Phenylalanine. L-Arogenate <=> L-Phenylalanine + H2O + CO2 (R00691, EC 4.2.1.51). Catalysed by prephenate dehydratase: LACPI_1173.
L-Glutamate + L-Cysteine => gamma-L-Glutamyl-L-cysteine. ATP + L-Glutamate + L-Cysteine <=> ADP + Orthophosphate + gamma-L-Glutamyl-L-cysteine (R00894, EC 6.3.2.2). Catalysed by glutamate---cysteine ligase: gshB (LACPI_0277).
trans,trans-Farnesyl diphosphate <=> di-trans,poly-cis-Undecaprenyl diphosphate. trans,trans-Farnesyl diphosphate + 8 Isopentenyl diphosphate <=> di-trans,poly-cis-Undecaprenyl diphosphate + 8 Diphosphate (R06447, EC 2.5.1.31). Catalysed by undecaprenyl diphosphate synthase: uppS (LACPI_2283).
Acyl-carrier protein + Malonyl-CoA <=> Malonyl-[acyl-carrier protein]. Malonyl-CoA + Acyl-carrier protein <=> CoA + Malonyl-[acyl-carrier protein] (R01626, EC 2.3.1.39). Catalysed by [acyl-carrier-protein] S-malonyltransferase: fabD (LACPI_0832).
Acetyl-CoA <=> Malonyl-CoA. ATP + Acetyl-CoA + HCO3- <=> ADP + Orthophosphate + Malonyl-CoA (R00742, EC 6.4.1.2). Catalysed by acetyl-CoA carboxylase, biotin carboxylase subunit: accC (LACPI_0837); acetyl-CoA carboxylase carboxyl transferase subunit alpha: accA (LACPI_0839); acetyl-CoA carboxylase carboxyl transferase subunit beta: accD (LACPI_0838); acetyl-CoA carboxylase biotin carboxyl carrier protein: accB (LACPI_0835).
cis-beta-D-Glucosyl-2-hydroxycinnamate <=> cis-2-Hydroxycinnamate. cis-beta-D-Glucosyl-2-hydroxycinnamate + H2O <=> cis-2-Hydroxycinnamate + D-Glucose (R04998, EC 3.2.1.21). Catalysed by beta-glucosidase: LACPI_0152, LACPI_0678.
Malonyl-CoA <=> Dodecanoyl-[acyl-carrier protein]. Malonyl-CoA + Acetyl-CoA <=> Dodecanoyl-[acyl-carrier protein] (R11671). Catalysed by 3-oxoacyl-[acyl-carrier protein] reductase: fabG1 (LACPI_0833), LACPI_2065; [acyl-carrier-protein] S-malonyltransferase: fabD.
Phosphoenolpyruvate + Glycerone <=> Pyruvate + Glycerone phosphate (R01012, EC 2.7.1.121). Catalysed by phosphoenolpyruvate---glycerone phosphotransferase subunit DhaK: dhaK (LACPI_1472).
Pyruvate <=> Phosphoenolpyruvate. ATP + Pyruvate <=> ADP + Phosphoenolpyruvate (R00200, EC 2.7.1.40). Catalysed by pyruvate kinase: pyk (LACPI_1266).
